Pathway: Biosynthesis of cofactors - Oxynema acuminatum (part 2 of 2)
KEGG pathway oac01240
Organism: Oxynema acuminatum (Prokaryotes > Bacteria > Cyanobacteriota > Oxynema)
Genes are placed on KEGG's reference pathway by orthology. The organism may not use every step.

Riboflavin biosynthesis, plants and bacteria, GTP => riboflavin/FMN/FAD (module M00125, partly present):
Step 7: 6,7-Dimethyl-8-(D-ribityl)lumazine => Riboflavin. 2 6,7-Dimethyl-8-(D-ribityl)lumazine <=> Riboflavin + 5-Amino-6-(1-D-ribitylamino)uracil (R00066, EC 2.5.1.9). Catalysed by riboflavin synthase: Oscil6304_1498.
Step 8: Riboflavin => FMN. ATP + Riboflavin <=> ADP + FMN (R00549, EC 2.7.1.26). Catalysed by riboflavin kinase / FMN adenylyltransferase: Oscil6304_4415.
Step 9: FMN => FAD. ATP + FMN <=> Diphosphate + FAD (R00161, EC 2.7.7.2). Catalysed by riboflavin kinase / FMN adenylyltransferase: Oscil6304_4415.

Cobalamin biosynthesis, cobyrinate a,c-diamide => cobalamin (module M00122, partly present):
Step 1: Cob(II)yrinate a,c diamide => Adenosyl cobyrinate a,c diamide. 2 ATP + 2 Cob(II)yrinate a,c diamide + [Reduced NADPH---hemoprotein reductase] <=> 2 Triphosphate + 2 Adenosyl cobyrinate a,c diamide + [Oxidized NADPH---hemoprotein reductase] (R12184, EC 2.5.1.17). Catalysed by cob(I)alamin adenosyltransferase: Oscil6304_4775; cob(I)alamin adenosyltransferase: Oscil6304_0481, Oscil6304_4654.
Step 2: Adenosyl cobyrinate a,c diamide => Adenosyl cobyrinate hexaamide. Adenosyl cobyrinate a,c diamide + 4 L-Glutamine + 4 ATP + 4 H2O <=> Adenosyl cobyrinate hexaamide + 4 L-Glutamate + 4 Orthophosphate + 4 ADP (R05225, EC 6.3.5.10). Catalysed by adenosylcobyric acid synthase: Oscil6304_0255.
Step 3: Adenosyl cobyrinate hexaamide => Adenosyl cobinamide. ATP + Adenosyl cobyrinate hexaamide + (R)-1-Aminopropan-2-ol <=> ADP + Orthophosphate + Adenosyl cobinamide (R07302, EC 6.3.1.10). Catalysed by adenosylcobinamide-phosphate synthase: Oscil6304_4423.
Step 4: Adenosyl cobinamide => Adenosyl cobinamide phosphate. Adenosyl cobinamide + ATP <=> Adenosyl cobinamide phosphate + ADP (R05221, EC 2.7.1.156). Catalysed by adenosylcobinamide kinase / adenosylcobinamide-phosphate guanylyltransferase: Oscil6304_1267. Alternatively: Adenosyl cobinamide + GTP <=> Adenosyl cobinamide phosphate + GDP (R06558, EC 2.7.1.156). Catalysed by adenosylcobinamide kinase / adenosylcobinamide-phosphate guanylyltransferase: Oscil6304_1267.
- Alternative to steps 3-4: Adenosyl cobyrinate hexaamide => Adenosyl cobinamide phosphate. Adenosyl cobyrinate hexaamide + D-1-Aminopropan-2-ol O-phosphate + ATP <=> Adenosyl cobinamide phosphate + ADP + Orthophosphate (R06529, EC 6.3.1.10). Catalysed by adenosylcobinamide-phosphate synthase: Oscil6304_4423.
Step 5: Adenosyl cobinamide phosphate => Adenosine-GDP-cobinamide. Adenosyl cobinamide phosphate + GTP <=> Adenosine-GDP-cobinamide + Diphosphate (R05222, EC 2.7.7.62). Catalysed by adenosylcobinamide kinase / adenosylcobinamide-phosphate guanylyltransferase: Oscil6304_1267.
Step 6: New starting compound: Dimethylbenzimidazole => N1-(5-Phospho-alpha-D-ribosyl)-5,6-dimethylbenzimidazole. Reaction R04148. No gene is listed for this step.
Step 7: N1-(5-Phospho-alpha-D-ribosyl)-5,6-dimethylbenzimidazole => alpha-Ribazole. Reaction R04594. No gene is listed for this step.
Step 8: Adenosine-GDP-cobinamide + alpha-Ribazole => Cobamide coenzyme. Cobamide coenzyme + GMP <=> Adenosine-GDP-cobinamide + alpha-Ribazole (R05223, EC 2.7.8.26). Catalysed by adenosylcobinamide-GDP ribazoletransferase: Oscil6304_5652.

Pimeloyl-ACP biosynthesis, BioC-BioH pathway, malonyl-ACP => pimeloyl-ACP (module M00572, partly present):
Step 1: Malonyl-[acyl-carrier protein] => Malonyl-[acp] methyl ester. Reaction R09543. No gene is listed for this step.
Step 2: Malonyl-[acp] methyl ester => 3-Ketoglutaryl-[acp] methyl ester. Malonyl-[acp] methyl ester + Malonyl-[acyl-carrier protein] <=> 3-Ketoglutaryl-[acp] methyl ester + CO2 + Acyl-carrier protein (R10115, EC 2.3.1.179). Catalysed by 3-oxoacyl-[acyl-carrier-protein] synthase II: Oscil6304_3040, Oscil6304_3598.
Step 3: 3-Ketoglutaryl-[acp] methyl ester => 3-Hydroxyglutaryl-[acp] methyl ester. 3-Ketoglutaryl-[acp] methyl ester + NADPH + H+ <=> 3-Hydroxyglutaryl-[acp] methyl ester + NADP+ (R10116, EC 1.1.1.100). Catalysed by 3-oxoacyl-[acyl-carrier protein] reductase: Oscil6304_0585, Oscil6304_3318.
Step 4: 3-Hydroxyglutaryl-[acp] methyl ester => Enoylglutaryl-[acp] methyl ester. 3-Hydroxyglutaryl-[acp] methyl ester <=> Enoylglutaryl-[acp] methyl ester + H2O (R10117, EC 4.2.1.59). Catalysed by 3-hydroxyacyl-[acyl-carrier-protein] dehydratase: Oscil6304_5970.
Step 5: Enoylglutaryl-[acp] methyl ester => Glutaryl-[acp] methyl ester. Enoylglutaryl-[acp] methyl ester + NADPH + H+ <=> Glutaryl-[acp] methyl ester + NADP+ (R10118, EC 1.3.1.10). Catalysed by enoyl-[acyl-carrier protein] reductase I: Oscil6304_4734.
Step 6: Glutaryl-[acp] methyl ester => 3-Ketopimeloyl-[acp] methyl ester. Glutaryl-[acp] methyl ester + Malonyl-[acyl-carrier protein] <=> 3-Ketopimeloyl-[acp] methyl ester + CO2 + Acyl-carrier protein (R10119, EC 2.3.1.179). Catalysed by 3-oxoacyl-[acyl-carrier-protein] synthase II: Oscil6304_3040, Oscil6304_3598.
Step 7: 3-Ketopimeloyl-[acp] methyl ester => 3-Hydroxypimeloyl-[acp] methyl ester. 3-Ketopimeloyl-[acp] methyl ester + NADPH + H+ <=> 3-Hydroxypimeloyl-[acp] methyl ester + NADP+ (R10120, EC 1.1.1.100). Catalysed by 3-oxoacyl-[acyl-carrier protein] reductase: Oscil6304_0585, Oscil6304_3318.
Step 8: 3-Hydroxypimeloyl-[acp] methyl ester => Enoylpimeloyl-[acp] methyl ester. 3-Hydroxypimeloyl-[acp] methyl ester <=> Enoylpimeloyl-[acp] methyl ester + H2O (R10121, EC 4.2.1.59). Catalysed by 3-hydroxyacyl-[acyl-carrier-protein] dehydratase: Oscil6304_5970.
Step 9: Enoylpimeloyl-[acp] methyl ester => Pimeloyl-[acyl-carrier protein] methyl ester. Enoylpimeloyl-[acp] methyl ester + NADPH + H+ <=> Pimeloyl-[acyl-carrier protein] methyl ester + NADP+ (R10122, EC 1.3.1.10). Catalysed by enoyl-[acyl-carrier protein] reductase I: Oscil6304_4734.
Step 10: Pimeloyl-[acyl-carrier protein] methyl ester => Pimeloyl-[acyl-carrier protein]. Reaction R09725. No gene is listed for this step.

De novo pyrimidine biosynthesis, glutamine (+ PRPP) => UMP (module M00051, partly present):
Step 1: L-Glutamine => Carbamoyl phosphate. 2 ATP + L-Glutamine + HCO3- + H2O <=> 2 ADP + Orthophosphate + L-Glutamate + Carbamoyl phosphate (R00575, EC 6.3.5.5). Catalysed by carbamoyl-phosphate synthase large subunit: Oscil6304_1211; carbamoyl-phosphate synthase small subunit: Oscil6304_0071.
Step 2: Carbamoyl phosphate => N-Carbamoyl-L-aspartate. Carbamoyl phosphate + L-Aspartate <=> Orthophosphate + N-Carbamoyl-L-aspartate (R01397, EC 2.1.3.2). Catalysed by aspartate carbamoyltransferase catalytic subunit: Oscil6304_3734.
Step 3: N-Carbamoyl-L-aspartate => (S)-Dihydroorotate. (S)-Dihydroorotate + H2O <=> N-Carbamoyl-L-aspartate (R01993, EC 3.5.2.3). Catalysed by dihydroorotase: Oscil6304_1601, Oscil6304_2424.
Step 4: (S)-Dihydroorotate => Orotate. (S)-Dihydroorotate + Fumarate <=> Orotate + Succinate (R01867, EC 1.3.98.1). Catalysed by dihydroorotate dehydrogenase (fumarate): Oscil6304_5924. Alternatively: (S)-Dihydroorotate + Quinone <=> Orotate + Hydroquinone (R01868, EC 1.3.5.2). Catalysed by dihydroorotate dehydrogenase: Oscil6304_4410.
Step 5: Orotate + 5-Phospho-alpha-D-ribose 1-diphosphate => Orotidine 5'-phosphate. Orotidine 5'-phosphate + Diphosphate <=> Orotate + 5-Phospho-alpha-D-ribose 1-diphosphate (R01870, EC 2.4.2.10). Catalysed by orotate phosphoribosyltransferase: Oscil6304_2393; uridine monophosphate synthetase: Oscil6304_5328.
Step 6: Orotidine 5'-phosphate => UMP. Orotidine 5'-phosphate <=> UMP + CO2 (R00965, EC 4.1.1.23). Catalysed by orotidine-5'-phosphate decarboxylase: Oscil6304_0650; uridine monophosphate synthetase: Oscil6304_5328.

Thiamine biosynthesis, prokaryotes, AIR (+ DXP/tyrosine) => TMP/TPP (module M00127, partly present):
Step 1: Sulfur-carrier protein => Adenylyl-[sulfur-carrier protein]. Reaction R07459. No gene is listed for this step.
Step 2: Adenylyl-[sulfur-carrier protein] => Thiocarboxy-[sulfur-carrier protein]. Reaction R07461. No gene is listed for this step.
Step 3: New starting compound: L-Tyrosine => Iminoglycine. Reaction R10246. No gene is listed for this step.
Step 4: 1-Deoxy-D-xylulose 5-phosphate + Iminoglycine + Thiocarboxy-[sulfur-carrier protein] => 2-[(2R,5Z)-2-Carboxy-4-methylthiazol-5(2H)-ylidene]ethyl phosphate. 1-Deoxy-D-xylulose 5-phosphate + Iminoglycine + Thiocarboxy-[sulfur-carrier protein] <=> 2-[(2R,5Z)-2-Carboxy-4-methylthiazol-5(2H)-ylidene]ethyl phosphate + Sulfur-carrier protein + 2 H2O (R10247, EC 2.8.1.10). Catalysed by thiazole synthase: Oscil6304_3639.
Step 5: 2-[(2R,5Z)-2-Carboxy-4-methylthiazol-5(2H)-ylidene]ethyl phosphate => 2-(2-Carboxy-4-methylthiazol-5-yl)ethyl phosphate. Reaction R09977. No gene is listed for this step.
Step 6: New starting compound: Aminoimidazole ribotide => 4-Amino-2-methyl-5-(phosphooxymethyl)pyrimidine. Aminoimidazole ribotide + S-Adenosyl-L-methionine <=> 4-Amino-2-methyl-5-(phosphooxymethyl)pyrimidine + 5'-Deoxyadenosine + L-Methionine + Formate + CO (R03472, EC 4.1.99.17). Catalysed by phosphomethylpyrimidine synthase: Oscil6304_2381.
Step 7: 4-Amino-2-methyl-5-(phosphooxymethyl)pyrimidine => 4-Amino-5-hydroxymethyl-2-methylpyrimidine diphosphate. ATP + 4-Amino-2-methyl-5-(phosphooxymethyl)pyrimidine <=> ADP + 4-Amino-5-hydroxymethyl-2-methylpyrimidine diphosphate (R04509, EC 2.7.4.7). Catalysed by hydroxymethylpyrimidine/phosphomethylpyrimidine kinase: Oscil6304_1640.
Step 8: 4-Amino-5-hydroxymethyl-2-methylpyrimidine diphosphate + 2-(2-Carboxy-4-methylthiazol-5-yl)ethyl phosphate => Thiamin monophosphate. 4-Amino-5-hydroxymethyl-2-methylpyrimidine diphosphate + 2-(2-Carboxy-4-methylthiazol-5-yl)ethyl phosphate <=> Thiamin monophosphate + Diphosphate + CO2 (R10712, EC 2.5.1.3). Catalysed by thiamine-phosphate pyrophosphorylase: Oscil6304_1274.
Step 9: Thiamin monophosphate => Thiamin diphosphate. ATP + Thiamin monophosphate <=> ADP + Thiamin diphosphate (R00617, EC 2.7.4.16). Catalysed by thiamine-monophosphate kinase: Oscil6304_0604.

Pantothenate biosynthesis, valine/L-aspartate => pantothenate (module M00119, partly present):
Step 1: L-Valine <=> 3-Methyl-2-oxobutanoic acid. Reaction R01214. No gene is listed for this step.
Step 2: 3-Methyl-2-oxobutanoic acid => 2-Dehydropantoate. 5,10-Methylenetetrahydrofolate + 3-Methyl-2-oxobutanoic acid + H2O <=> Tetrahydrofolate + 2-Dehydropantoate (R01226, EC 2.1.2.11). Catalysed by 3-methyl-2-oxobutanoate hydroxymethyltransferase: Oscil6304_1598.
Step 3: 2-Dehydropantoate => (R)-Pantoate. (R)-Pantoate + NADP+ <=> 2-Dehydropantoate + NADPH + H+ (R02472, EC 1.1.1.169). Catalysed by 2-dehydropantoate 2-reductase: Oscil6304_5201.
Step 4: New starting compound: L-Aspartate => beta-Alanine. L-Aspartate <=> beta-Alanine + CO2 (R00489, EC 4.1.1.11). Catalysed by aspartate 1-decarboxylase: Oscil6304_5363.
Step 5: (R)-Pantoate + beta-Alanine => Pantothenate. ATP + (R)-Pantoate + beta-Alanine <=> AMP + Diphosphate + Pantothenate (R02473, EC 6.3.2.1). Catalysed by pantoate ligase / CMP/dCMP kinase: Oscil6304_4169.

C1-unit interconversion, prokaryotes (module M00140, partly present):
Step 1: Tetrahydrofolate => 5,10-Methylenetetrahydrofolate. 5,10-Methylenetetrahydrofolate + Glycine + H2O <=> Tetrahydrofolate + L-Serine (R00945, EC 2.1.2.1). Catalysed by glycine hydroxymethyltransferase: Oscil6304_5275.
Step 2: 5,10-Methylenetetrahydrofolate <=> 5,10-Methenyltetrahydrofolate. 5,10-Methylenetetrahydrofolate + NADP+ <=> 5,10-Methenyltetrahydrofolate + NADPH (R01220, EC 1.5.1.5). Catalysed by methylenetetrahydrofolate dehydrogenase (NADP+) / methenyltetrahydrofolate cyclohydrolase: Oscil6304_4874.
Step 3: 5,10-Methenyltetrahydrofolate <=> 10-Formyltetrahydrofolate. 5,10-Methenyltetrahydrofolate + H2O <=> 10-Formyltetrahydrofolate + H+ (R01655, EC 3.5.4.9). Catalysed by methylenetetrahydrofolate dehydrogenase (NADP+) / methenyltetrahydrofolate cyclohydrolase: Oscil6304_4874.
Step 4: 10-Formyltetrahydrofolate => Tetrahydrofolate. Reaction R00943. No gene is listed for this step.

Further reactions:
- Chorismate <=> 4-Hydroxybenzoate. 4-Hydroxybenzoate + Pyruvate <=> Chorismate (R01302, EC 4.1.3.40). Catalysed by chorismate lyase: Oscil6304_0868.
- 4-Hydroxybenzoate + all-trans-Polyprenyl diphosphate => 4-Hydroxy-3-polyprenylbenzoate. all-trans-Polyprenyl diphosphate + 4-Hydroxybenzoate <=> 4-Hydroxy-3-polyprenylbenzoate + Diphosphate (R05000, EC 2.5.1.39). Catalysed by 4-hydroxybenzoate polyprenyltransferase: Oscil6304_4572.
- 4-Hydroxy-3-polyprenylbenzoate => 2-Polyprenylphenol. 2-Polyprenylphenol + CO2 <=> 4-Hydroxy-3-polyprenylbenzoate (R04985, EC 4.1.1.98). Catalysed by 4-hydroxy-3-polyprenylbenzoate decarboxylase: Oscil6304_1678; flavin prenyltransferase: Oscil6304_3260.
- 2-Polyprenyl-6-methoxyphenol => 2-Methoxy-6-all-trans-polyprenyl-1,4-benzoquinol. 2-Polyprenyl-6-methoxyphenol + Oxygen <=> 2-Methoxy-6-all-trans-polyprenyl-1,4-benzoquinol + H2O (R12658, EC 1.14.13.-). Catalysed by 2-octaprenyl-6-methoxyphenol hydroxylase: Oscil6304_0469.
- Coproporphyrin III => Fe-coproporphyrin III. Fe-coproporphyrin III + 2 H+ <=> Coproporphyrin III + Fe2+ (R11329, EC 4.99.1.9). Catalysed by protoporphyrin/coproporphyrin ferrochelatase: Oscil6304_0910, Oscil6304_2452.
- L-Kynurenine => 3-Hydroxy-L-kynurenine. L-Kynurenine + Oxygen + NADPH + H+ <=> 3-Hydroxy-L-kynurenine + NADP+ + H2O (R01960, EC 1.14.13.9). Catalysed by kynurenine 3-monooxygenase: Oscil6304_3798.
- D-Fructose 6-phosphate => D-Mannose 6-phosphate. D-Mannose 6-phosphate <=> D-Fructose 6-phosphate (R00772, EC 5.3.1.8). Catalysed by mannose-6-phosphate isomerase: Oscil6304_4178, Oscil6304_4387.
- 7,8-Dihydroneopterin => 6-(Hydroxymethyl)-7,8-dihydropterin. 7,8-Dihydroneopterin <=> Glycolaldehyde + 6-(Hydroxymethyl)-7,8-dihydropterin (R03504, EC 4.1.2.25). Catalysed by 7,8-dihydroneopterin aldolase/epimerase/oxygenase: Oscil6304_5966.
- 6-(Hydroxymethyl)-7,8-dihydropterin => Dihydropteroate. 6-(Hydroxymethyl)-7,8-dihydropterin + 4-Aminobenzoate <=> Dihydropteroate + H2O (R03066, EC 2.5.1.15). Catalysed by dihydropteroate synthase: Oscil6304_3058.
- 6-Hydroxymethyl-7,8-dihydropterin diphosphate => Dihydropteroate. 6-Hydroxymethyl-7,8-dihydropterin diphosphate + 4-Aminobenzoate <=> Diphosphate + Dihydropteroate (R03067, EC 2.5.1.15). Catalysed by dihydropteroate synthase: Oscil6304_3058.
- Dihydropteroate => Dihydrofolate. ATP + Dihydropteroate + L-Glutamate <=> ADP + Orthophosphate + Dihydrofolate (R02237, EC 6.3.2.12, 6.3.2.17). Catalysed by dihydrofolate synthase / folylpolyglutamate synthase: Oscil6304_2301.
- D-Glucose 1-phosphate => UDP-glucose. UTP + D-Glucose 1-phosphate <=> Diphosphate + UDP-glucose (R00289, EC 2.7.7.9). Catalysed by UTP--glucose-1-phosphate uridylyltransferase: Oscil6304_1865.
- UDP-glucose => UDP-glucuronate. UDP-glucose + H2O + 2 NAD+ <=> UDP-glucuronate + 2 NADH + 2 H+ (R00286, EC 1.1.1.22). Catalysed by UDPglucose 6-dehydrogenase: Oscil6304_0030.
- 3-Amino-2-oxopropyl phosphate => Pyridoxine phosphate. 3-Amino-2-oxopropyl phosphate + 1-Deoxy-D-xylulose 5-phosphate <=> Pyridoxine phosphate + Orthophosphate + 2 H2O (R05838, EC 2.6.99.2). Catalysed by pyridoxine 5-phosphate synthase: Oscil6304_4869.
- Pyridoxine phosphate => Pyridoxal phosphate. Pyridoxine phosphate + Oxygen <=> Hydrogen peroxide + Pyridoxal phosphate (R00278, EC 1.4.3.5). Catalysed by pyridoxamine 5'-phosphate oxidase: Oscil6304_2526.
- 5-Amino-6-(1-D-ribitylamino)uracil => 5-Amino-5-(4-hydroxybenzyl)-6-(D-ribitylimino)-5,6-dihydrouracil. 5-Amino-6-(1-D-ribitylamino)uracil + L-Tyrosine + S-Adenosyl-L-methionine <=> 5-Amino-5-(4-hydroxybenzyl)-6-(D-ribitylimino)-5,6-dihydrouracil + Iminoglycine + L-Methionine + 5'-Deoxyadenosine (R12161, EC 2.5.1.147). Catalysed by 5-amino-6-(D-ribitylamino)uracil---L-tyrosine 4-hydroxyphenyl transferase: Oscil6304_4047.
- 5-Amino-5-(4-hydroxybenzyl)-6-(D-ribitylimino)-5,6-dihydrouracil => 7,8-Didemethyl-8-hydroxy-5-deazariboflavin. 5-Amino-5-(4-hydroxybenzyl)-6-(D-ribitylimino)-5,6-dihydrouracil + S-Adenosyl-L-methionine <=> 7,8-Didemethyl-8-hydroxy-5-deazariboflavin + Ammonia + L-Methionine + 5'-Deoxyadenosine (R12162, EC 4.3.1.32). Catalysed by 7,8-didemethyl-8-hydroxy-5-deazariboflavin synthase: Oscil6304_5521.
- 7,8-Diaminononanoate => Dethiobiotin. ATP + 7,8-Diaminononanoate + CO2 <=> ADP + Orthophosphate + Dethiobiotin (R03182, EC 6.3.3.3). Catalysed by dethiobiotin synthetase: Oscil6304_1805.
- (2R)-O-Phospho-3-sulfolactate => (2R)-3-Sulfolactate. (2R)-O-Phospho-3-sulfolactate + H2O <=> (2R)-3-Sulfolactate + Orthophosphate (R05789, EC 3.1.3.71). Catalysed by 2-phosphosulfolactate phosphatase: Oscil6304_2113.
- 3-Aminopropanal => beta-Alanine. 3-Aminopropanal + NAD+ + H2O <=> beta-Alanine + NADH + H+ (R00904, EC 1.2.1.3). Catalysed by aldehyde dehydrogenase (NAD+): Oscil6304_3674.
- gamma-L-Glutamyl-L-cysteine => Glutathione. ATP + gamma-L-Glutamyl-L-cysteine + Glycine <=> ADP + Orthophosphate + Glutathione (R00497, EC 6.3.2.3). Catalysed by glutathione synthase: Oscil6304_3170, Oscil6304_5183.
- 2-Methyl-6-solanyl-1,4-benzoquinol => Plastoquinol-9. S-Adenosyl-L-methionine + 2-Methyl-6-solanyl-1,4-benzoquinol <=> S-Adenosyl-L-homocysteine + Plastoquinol-9 (R10709, EC 2.1.1.295). Catalysed by MPBQ/MSBQ methyltransferase: Oscil6304_5103.
- 7,8-Dihydroneopterin 3'-triphosphate => 7,8-Dihydroneopterin. 7,8-Dihydroneopterin 3'-triphosphate + 3 H2O <=> 7,8-Dihydroneopterin + 3 Orthophosphate (R04620, EC 3.1.3.1). Catalysed by alkaline phosphatase D: Oscil6304_5460, Oscil6304_5944.
- Chorismate => 4-Amino-4-deoxychorismate. Chorismate + L-Glutamine <=> 4-Amino-4-deoxychorismate + L-Glutamate (R01716, EC 2.6.1.85). Catalysed by para-aminobenzoate synthetase component I: Oscil6304_4590.
- 4-Amino-4-deoxychorismate => 4-Aminobenzoate. 4-Amino-4-deoxychorismate <=> 4-Aminobenzoate + Pyruvate (R05553, EC 4.1.3.38). Catalysed by 4-amino-4-deoxychorismate lyase: Oscil6304_0308.
- Heme => Heme O. Heme + H2O + trans,trans-Farnesyl diphosphate <=> Heme O + Diphosphate (R07411, EC 2.5.1.141). Catalysed by heme o synthase: Oscil6304_4837.
- Heme O => Heme A. Heme O + H2O + 2 Acceptor <=> Heme A + 2 Reduced acceptor (R07412, EC 1.17.99.9). Catalysed by heme a synthase: Oscil6304_4838.
- GTP => 7,8-Dihydroneopterin 3'-triphosphate. GTP + H2O <=> 7,8-Dihydroneopterin 3'-triphosphate + Formate (R00424, EC 3.5.4.16). Catalysed by GTP cyclohydrolase IA: Oscil6304_2071, Oscil6304_3373.
- 7,8-Dihydroneopterin 3'-triphosphate => 6-Pyruvoyltetrahydropterin. 7,8-Dihydroneopterin 3'-triphosphate <=> 6-Pyruvoyltetrahydropterin + Triphosphate (R04286, EC 4.2.3.12). Catalysed by 6-pyruvoyltetrahydropterin/6-carboxytetrahydropterin synthase: Oscil6304_4467, Oscil6304_5960.
- 4-Methyl-5-(2-phosphooxyethyl)thiazole + 4-Amino-5-hydroxymethyl-2-methylpyrimidine diphosphate => Thiamin monophosphate. 4-Amino-5-hydroxymethyl-2-methylpyrimidine diphosphate + 4-Methyl-5-(2-phosphooxyethyl)thiazole <=> Diphosphate + Thiamin monophosphate (R03223, EC 2.5.1.3). Catalysed by thiamine-phosphate pyrophosphorylase: Oscil6304_1274.
- NAD+ => NADP+. ATP + NAD+ <=> ADP + NADP+ (R00104, EC 2.7.1.23). Catalysed by NAD+ kinase: Oscil6304_2233, Oscil6304_2996.
- 6-Hydroxymethyl-7,8-dihydropterin diphosphate => N-[(7,8-Dihydropterin-6-yl)methyl]-4-(beta-D-ribofuranosyl)aniline 5'-phosphate. 6-Hydroxymethyl-7,8-dihydropterin diphosphate + 4-(beta-D-Ribofuranosyl)aniline 5'-phosphate <=> N-[(7,8-Dihydropterin-6-yl)methyl]-4-(beta-D-ribofuranosyl)aniline 5'-phosphate + Diphosphate (R10339, EC 2.5.1.105). Catalysed by 7,8-dihydropterin-6-yl-methyl-4-(beta-D-ribofuranosyl)aminobenzene 5'-phosphate synthase: Oscil6304_5886.
- Tetrahydrofolate <=> THF-L-glutamate. ATP + Tetrahydrofolate + L-Glutamate <=> ADP + Orthophosphate + THF-L-glutamate (R00942, EC 6.3.2.17). Catalysed by dihydrofolate synthase / folylpolyglutamate synthase: Oscil6304_2301.
- UDP-glucuronate <=> UDP-D-galacturonate (R01385, EC 5.1.3.6). Catalysed by UDP-glucuronate 4-epimerase: Oscil6304_3549.
- Thiamine => 5-(2-Hydroxyethyl)-4-methylthiazole + 4-Amino-5-hydroxymethyl-2-methylpyrimidine. Thiamine + H2O <=> 4-Amino-5-hydroxymethyl-2-methylpyrimidine + 5-(2-Hydroxyethyl)-4-methylthiazole + H+ (R02133, EC 3.5.99.2). Catalysed by thiaminase (transcriptional activator TenA): Oscil6304_1299.
- 4-Amino-5-hydroxymethyl-2-methylpyrimidine => 4-Amino-2-methyl-5-(phosphooxymethyl)pyrimidine. ATP + 4-Amino-5-hydroxymethyl-2-methylpyrimidine <=> ADP + 4-Amino-2-methyl-5-(phosphooxymethyl)pyrimidine (R03471, EC 2.7.1.49). Catalysed by hydroxymethylpyrimidine/phosphomethylpyrimidine kinase: Oscil6304_1640.
- Enzyme N6-(dihydrolipoyl)lysine <=> Enzyme N6-(lipoyl)lysine. Enzyme N6-(dihydrolipoyl)lysine + NAD+ <=> Enzyme N6-(lipoyl)lysine + NADH + H+ (R07618, EC 1.8.1.4). Catalysed by dihydrolipoyl dehydrogenase: Oscil6304_1602.
- L-Methionine => S-Adenosyl-L-methionine. Orthophosphate + Diphosphate + S-Adenosyl-L-methionine <=> ATP + L-Methionine + H2O (R00177, EC 2.5.1.6). Catalysed by S-adenosylmethionine synthetase: Oscil6304_2495.
- Nicotinate => Nicotinate D-ribonucleotide. Nicotinate D-ribonucleotide + Diphosphate + ADP + Orthophosphate <=> Nicotinate + 5-Phospho-alpha-D-ribose 1-diphosphate + ATP + H2O + H+ (R01724, EC 6.3.4.21). Catalysed by nicotinate phosphoribosyltransferase: Oscil6304_4558.
- Cob(I)alamin => Cobamide coenzyme. ATP + Cob(I)alamin <=> Triphosphate + Cobamide coenzyme (R01492, EC 2.5.1.17). Catalysed by cob(I)alamin adenosyltransferase: Oscil6304_4775; cob(I)alamin adenosyltransferase: Oscil6304_0481, Oscil6304_4654.
- 3-(4-Hydroxyphenyl)pyruvate => Homogentisate. 3-(4-Hydroxyphenyl)pyruvate + Oxygen <=> Homogentisate + CO2 (R02521, EC 1.13.11.27). Catalysed by 4-hydroxyphenylpyruvate dioxygenase: Oscil6304_1676.
- L-Cysteine => [Enzyme]-S-sulfanylcysteine. [Enzyme]-cysteine + L-Cysteine <=> [Enzyme]-S-sulfanylcysteine + L-Alanine (R07460, EC 2.8.1.7). Catalysed by cysteine desulfurase: Oscil6304_3576, Oscil6304_4615.
- Octanoic acid => [Lipoyl-carrier protein E2]-N6-octanoyl-L-lysine. ATP + Octanoic acid + Lipoyl-carrier protein E2 <=> [Lipoyl-carrier protein E2]-N6-octanoyl-L-lysine + AMP + Diphosphate (R12429, EC 6.3.1.20). Catalysed by lipoate---protein ligase: Oscil6304_2067.
- THF-polyglutamate <=> THF-polyglutamate. ATP + THF-polyglutamate(n) + L-Glutamate <=> ADP + Orthophosphate + THF-polyglutamate(n+1) (R04241, EC 6.3.2.17). Catalysed by dihydrofolate synthase / folylpolyglutamate synthase: Oscil6304_2301.

Other genes on the map:
- Oscil6304_3281: 2-amino-4-hydroxy-6-hydroxymethyldihydropteridine pyrophosphokinase [K00950; EC 2.7.6.3]

Modules complete in this genome:
- Tocopherol/tocotorienol biosynthesis, homogentisate + phytyl/geranylgeranyl-PP => tocopherol/tocotorienol (M00112)
- Adenine ribonucleotide biosynthesis, IMP => ADP,ATP (M00049)
- Pyrimidine ribonucleotide biosynthesis, UMP => UDP/UTP,CDP/CTP (M00052)
- NAD biosynthesis, aspartate => quinolinate => NAD (M00115)
- Coenzyme A biosynthesis, pantothenate => CoA (M00120)
- Heme biosynthesis, plants and bacteria, glutamate => heme (M00121)
- Lipoic acid biosynthesis, plants and bacteria, octanoyl-ACP => dihydrolipoyl-E2/H (M00881)
- Molybdenum cofactor biosynthesis, GTP => molybdenum cofactor (M00880)
- Phylloquinone biosynthesis, chorismate (+ phytyl-PP) => phylloquinol (M00932)
- Biotin biosynthesis, BioU pathway, pimeloyl-ACP/CoA => biotin (M00950)
